Lysine metabolism in Bacteroides intestinalis
Subsystem of Bacteroides intestinalis 341, DSM 17393 (cgj-tang/MAMBO_MCMC_run), a genome-scale metabolic model of Bacteroides intestinalis. It holds 4 reactions and 1 gene.
The model file names no subsystems; reactions are grouped by the subsystem or pathway that their identifiers have in BiGG, VMH, KEGG or MetaCyc, so a group may be only a fragment of its pathway.

1. L,L-diaminopimelate aminotransferase (26DAPLLAT), EC 2.6.1.83
   LL-2,6-Diaminoheptanedioate + 2-Oxoglutarate <=> L-glutamate(1-) + H2O + H+ + 2,3,4,5-Tetrahydrodipicolinate  (cytosol)
   Genes: 471870.8.peg.1793

2. 2-Aminoadipate 6-semialdehyde (AADSACYCL), EC 1.4.1.18
   L-allysine => H2O + H+ + 1-piperideine-6-carboxylate  (cytosol)

3. 6-Amino-2-oxohexanoate cyclation (AOXHEXCYCL)
   6-amino-2-oxohexanoic acid <=> 1-piperideine-2-carboxylate + H2O  (cytosol)

4. L-2-Amino-6-oxopimelate conversion to 2,3,4,5-Tetrahydrodipicolinate (spontaneous) (L2A6ODs)
   L-2-Amino-6-oxopimelate => H2O + H+ + 2,3,4,5-Tetrahydrodipicolinate  (cytosol)